Path2Models BMID000000142673: Polycyclic aromatic hydrocarbon degradation
Organism: Listeria monocytogenes Finland 1998
3 reactions and 1 gene.
The model assigns no subsystems; reactions are grouped by the KEGG pathway of their KEGG reaction, so a group may be only a fragment of its pathway. Arrows are two-way because the pipeline did not curate directions.

1. R05657 (MNXR59905_i), EC 2.1.1.-
   1-phenanthrol + CH3-R <-> L-argininium(1+) + 1-methoxyphenanthrene  (intracellular)
   Genes: LMLG_1538

2. R09180 (MNXR61052_i), EC 2.1.1.-
   CH3-R + 1-Hydroxy-6-methoxypyrene <-> 1,6-Dimethoxypyrene + L-argininium(1+)  (intracellular)
   Genes: LMLG_1538

3. R09177 (MNXR18659_i), EC 2.1.1.-
   H(+) + S-adenosyl-L-homocysteine + 1-Methoxypyrene <-> S-adenosyl-L-methionine + 1-Hydroxypyrene  (intracellular)
   Genes: LMLG_1538